Bquint_GEM (Emigarsan/Bartonella_analysis): Ubiquinone and other terpenoid-quinone biosynthesis
Organism: Bartonella quintana str. Toulouse
9 reactions and 9 genes.
The model file names no subsystems; reactions are grouped by the subsystem or pathway that their identifiers have in BiGG, VMH, KEGG or MetaCyc, so a group may be only a fragment of its pathway.

- S-Adenosyl-L-methionine + 2-Octaprenyl-6-methoxy-1,4-benzoquinone -> S-Adenosyl-homocysteine + H+ + 2-Octaprenyl-3-methyl-6-methoxy-1,4-benzoquinone in the cytosol_0. rxn03397_c0 (EC 2.1.1.201), encoded by 283165.10.peg.47.
- NADPH + O2 + H+ + 2-Octaprenyl-3-methyl-6-methoxy-1,4-benzoquinone -> H2O + NADP + 2-Octaprenyl-3-methyl-5-hydroxy-6-methoxy-1,4-benzoquinone in the cytosol_0. 2 Octaprenyl 3 methyl 6 methoxy 1 4 benzoquinone NADPH2 oxygen oxidoreductase (EC 1.14.13.-), encoded by 283165.10.peg.726.
- S-Adenosyl-L-methionine + 2-Octaprenyl-3-methyl-5-hydroxy-6-methoxy-1,4-benzoquinone -> S-Adenosyl-homocysteine + H+ + Ubiquinone-8 in the cytosol_0. 3-demethylubiquinone-9 3-o-methyltransferase (EC 2.1.1.64), encoded by 283165.10.peg.376.
- 2-Oxoglutarate + L-Tyrosine <-> L-Glutamate + p-hydroxyphenylpyruvate in the cytosol_0. L-Tyrosine:2-oxoglutarate aminotransferase (EC 2.6.1.1, 2.6.1.5, 2.6.1.57), encoded by 283165.10.peg.1083.
- Chorismate -> Pyruvate + 4-Hydroxybenzoate in the cytosol_0. chorismate pyruvate-lyase (4-hydroxybenzoate-forming) (EC 4.1.3.40), encoded by 283165.10.peg.1076.
- 4-Hydroxybenzoate + Farnesylfarnesylgeraniol -> PPi + H+ + 3-Octaprenyl-4-hydroxybenzoate in the cytosol_0. all trans octaprenyl diphosphate 4 hydroxybenzoate 3 octaprenyltransferase (EC 2.5.1.-, 2.5.1.39), encoded by 283165.10.peg.432.
- H+ + 3-Octaprenyl-4-hydroxybenzoate -> CO2 + 2-Octaprenylphenol in the cytosol_0. 3 octaprenyl 4 hydroxybenzoate carboxy lyase (EC 4.1.1.-), encoded by Desconocido.
- NADPH + O2 + H+ + 2-Octaprenylphenol -> H2O + NADP + 2-Octaprenyl-6-hydroxyphenol in the cytosol_0. rxn03394 (EC 1.14.13.-), encoded by 283165.10.peg.46 or 283165.10.peg.726.
- S-Adenosyl-L-methionine + 2-Octaprenyl-6-hydroxyphenol -> S-Adenosyl-homocysteine + H+ + 2-Octaprenyl-6-methoxyphenol in the cytosol_0. S adenosyl L methionine 3 all trans octaprenylbenzene 1 2 diol 2 O methyltransferase (EC 2.1.1.222), encoded by 283165.10.peg.a.7.